Nucleotide sugar metabolism in Streptococcus agalactiae GB00247
Subsystem of AGORA2 Streptococcus agalactiae GB00247, a genome-scale metabolic model of Streptococcus agalactiae GB00247, version 2.01. It holds 4 reactions and 9 genes.

1. CDP-3,6-dideoxy-D-glucose 2-epimerase
   CDP-3,6-dideoxy-D-glucose <-> CDP-3,6-dideoxy-D-mannose  (cytosol)
   Genes: SAG0321_RS117510 or WP_000717643.1

2. Glucose-1-Phosphate Thymidylyltransferase, EC 2.7.7.24
   dTTP + D-Glucose 1-phosphate + H+ -> dTDP-glucose(2-) + Diphosphate  (cytosol)
   Genes: SAG0321_RS0110060 or WP_000676115.1

3. DTDPglucose 4, 6-Dehydratase, EC 4.2.1.46
   dTDP-glucose(2-) -> dTDP-4-dehydro-6-deoxy-alpha-D-glucose(2-) + H2O  (cytosol)
   Genes: SAG0321_RS110680 or SAG0321_RS119820 or WP_000277598.1

4. ATP:D-ribose-5-phosphate 1-phosphotransferase
   ATP + alpha-D-Ribose 5-phosphate <-> ADP + H+ + D-Ribose 1,5-bisphosphate  (cytosol)
   Genes: QOR44_RS05390 [WP_000068109.1] or SAG0321_RS113645